pyridoxal 5'-phosphate biosynthesis I in an organism or community that the file does not name
Subsystem of GCA_023347275.1 (dienerlab/2026_strain_course), a genome-scale metabolic model of an organism or community that the file does not name. It holds 4 reactions and 3 genes.

1. D-erythrose 4-phosphate:NAD+ oxidoreductase (rxn01331_c0), EC 1.2.1.72
   H2O + NAD + D-Erythrose4-phosphate <-> 2 H+ + NADH + 4-Phosphoerythronate  (cytosol)
   Genes: CP094468_1_919

2. 3-Phosphoserine:2-oxoglutarate aminotransferase (rxn02914_c0), EC 2.6.1.52
   2-Oxoglutarate + phosphoserine <-> L-Glutamate + 3-Phosphonooxypyruvate  (cytosol)
   Genes: CP094468_1_497

3. O-Phospho-4-hydroxy-L-threonine:2-oxoglutarate aminotransferase (rxn03445_c0), EC 2.6.1.52
   2-Oxoglutarate + 4-(Phosphonooxy)-threonine <-> L-Glutamate + 2-Oxo-3-hydroxy-4-phosphobutanoate  (cytosol)
   Genes: CP094468_1_497

4. 1-Deoxy-D-xylulose-5-phosphate pyruvate-lyase (carboxylating) (rxn03909_c0), EC 2.2.1.7
   H+ + Pyruvate + Glyceraldehyde3-phosphate -> CO2 + 1-deoxy-D-xylulose5-phosphate  (cytosol)
   Genes: CP094468_1_1234